AGORA2 Staphylococcus aureus PPUKM 261 2009: Cell wall biosynthesis
Organism: Staphylococcus aureus PPUKM 261 2009
74 reactions and 29 genes.

1. CDP-glycerol polyglycerophosphate glycerophosphotransferase (CDPGLYCGPT)
   N-Acetyl-beta-D-mannosaminyl-1,4-N-acetyl-D- glucosaminyldiphosphoundecaprenol + 45 CDPglycerol ⇌ 45 CMP + 45 proton + Prenol-45n teichoic acid  (cytosol)
   Genes: C766_RS0103550 and unknown gene

2. D-alanine-polyphosphoribitol ligase (ALAPGPL)
   45 D-alanine + 45 ATP + Prenol-45n teichoic acid → 45 AMP + 45 Water + 45 Diphosphate + Prenol-45n teichoic acid-alanine substituted  (cytosol)
   Genes: C766_RS0104570 and C766_RS0104575 and C766_RS0104565 and C766_RS0104580

3. Teichoic acid D-alanine substituted export (TECAAE)
   Peptidoglycan polymer (n-1 subunits) + Prenol-45n teichoic acid-alanine substituted ⇌ glycerol teichoic acid (n=45), linked, D-ala substituted + Undecaprenyl phosphate  (cytosol)
   Genes: C766_RS0109405 and (C766_RS0109400 or C766_RS0103545)

4. UDP-N-acetylglucosamine:undecaprenylphosphate N-acetylglucosamine -1-phosphate transferase (ACGAMT), EC 2.7.8.33
   UDP-N-acetyl-alpha-D-glucosamine(2-) + Undecaprenyl phosphate → UMP + Undecaprenyl diphospho N-acetyl-glucosamine  (cytosol)
   Genes: C766_RS0104090

5. Minor teichoic acid synthesis (n=30) (TECA4S)
   Water + 30 UDP-N-acetyl-D-galactosamine(2-) + 30 UDPglucose ⇌ minor teichoic acid (acetylgalactosamine glucose phosphate, n=30) + 30 UDP + 30 UMP  (cytosol)

6. teichuronic acid n=45 unlinked GalNAc-GlcA repeated (TEICH45)
   45 UDP-N-acetyl-D-galactosamine(2-) + 45 UDP-D-glucuronate ⇌ 45 proton + teichuronic acid (GlcA + GalNac, 45 repeating unit) + 45 UDP + 45 UMP  (cytosol)
   Genes: unknown genes and C766_RS0100650 and unknown genes

7. phospho-N-acetylmuramoyl-pentapeptide-transferase (gamma-glutamate) (PAPPT2), EC 2.7.8.13
   UDP-N-acetylmuramoyl-L-alanyl-gamma-D-glutamyl-L-lysyl-D-alanyl-D-alanine + Undecaprenyl phosphate → Undecaprenyl-diphospho-N-acetylmuramoyl-L-alanyl-gamma-D-glutamyl-L-lysyl-D-alanyl-D-alanine + UMP  (cytosol)
   Genes: C766_RS0105835

8. UDP-N-acetylglucosamine-N-acetylmuramyl-(pentapeptide)pyrophosphoryl-undecaprenol N-acetylglucosamine transferase (UAGPT2), EC 2.4.1.227
   Undecaprenyl-diphospho-N-acetylmuramoyl-L-alanyl-gamma-D-glutamyl-L-lysyl-D-alanyl-D-alanine + UDP-N-acetyl-alpha-D-glucosamine(2-) → proton + Undecaprenyl-diphospho-N-acetylmuramoyl-(N-acetylglucosamine)-L-alanyl-gamma-D-glutamyl-L-lysyl-D-alanyl-D-alanine + UDP  (cytosol)
   Genes: C766_RS0107075

9. glutamine synthetase (uaaGgla) (GLNSP2), EC 6.3.1.2
   ATP + Ammonium + Undecaprenyl-diphospho-N-acetylmuramoyl-(N-acetylglucosamine)-L-alanyl-gamma-D-glutamyl-L-lysyl-D-alanyl-D-alanine → ADP + proton + hydrogenphosphate + Undecaprenyl-diphospho-N-acetylmuramoyl-(N-acetylglucosamine)-L-alanyl-D-isoglutaminyl-L-lysyl-D-alanyl-D-alanine  (cytosol)
   Genes: C766_RS0106470

10. phospho-N-acetylmuramoyl-pentapeptide-transferase (meso-2,6-diaminopimelate) (PAPPT3), EC 2.7.8.13
   Undecaprenyl phosphate + UDP-N-acetylmuramoyl-L-alanyl-D-glutamyl-meso-2,6-diaminopimeloyl-D-alanyl-D-alanine → Undecaprenyl-diphospho-N-acetylmuramoyl-L-alanyl-D-glutamyl-meso-2,6-diaminopimeloyl-D-alanyl-D-alanine + UMP  (cytosol)
   Genes: C766_RS0105835

11. UDP-N-acetylglucosamine-N-acetylmuramyl-(pentapeptide)pyrophosphoryl-undecaprenol N-acetylglucosamine transferase (UAGPT3), EC 2.4.1.227
   UDP-N-acetyl-alpha-D-glucosamine(2-) + Undecaprenyl-diphospho-N-acetylmuramoyl-L-alanyl-D-glutamyl-meso-2,6-diaminopimeloyl-D-alanyl-D-alanine → proton + Undecaprenyl-diphospho-N-acetylmuramoyl-(N-acetylglucosamine)-L-ala-D-glu-meso-2,6-diaminopimeloyl-D-ala-D-ala + UDP  (cytosol)
   Genes: C766_RS0107075

12. glutamine synthetase (uaagmda) (GLNSP3), EC 6.3.1.2
   ATP + Ammonium + Undecaprenyl-diphospho-N-acetylmuramoyl-(N-acetylglucosamine)-L-ala-D-glu-meso-2,6-diaminopimeloyl-D-ala-D-ala → ADP + proton + hydrogenphosphate + Undecaprenyl-diphospho-N-acetylmuramoyl-(N-acetylglucosamine)-L-alanyl-D-glutaminyl-meso-2,6-diaminopimeloyl-D-alanyl-D-alanine  (cytosol)
   Genes: C766_RS0106470

13. Peptidoglycan subunit synthesis (PEPGLY)
   Peptidoglycan polymer (n-1 subunits) + proton + Undecaprenyl-diphospho-N-acetylmuramoyl-(N-acetylglucosamine)-L-ala-D-glu-meso-2,6-diaminopimeloyl-D-ala-D-ala → Peptidoglycan polymer (n subunits) + Carbon dioxide + Undecaprenyl diphosphate  (cytosol)
   Genes: C766_RS0107230 or C766_RS0108600

14. undecaprenyl-diphosphatase (UDCPDP), EC 3.6.1.27
   Water + Undecaprenyl diphosphate → proton + hydrogenphosphate + Undecaprenyl phosphate  (cytosol)
   Genes: C766_RS0103765

15. Teichoic acid glucose substituted export (TECAGE)
   Peptidoglycan polymer (n-1 subunits) + Prenol-45n teichoic acid-glucose substituted ⇌ glycerol teichoic acid (n=45), linked, glucose substituted + Undecaprenyl phosphate  (cytosol)
   Genes: C766_RS0109405 and (C766_RS0103545 or C766_RS0109400)

16. Teichoic acid unsubstituted export (TECAUE)
   Peptidoglycan polymer (n-1 subunits) + Prenol-45n teichoic acid ⇌ glycerol teichoic acid (n=45), linked, unsubstituted + Undecaprenyl phosphate  (cytosol)
   Genes: (C766_RS0103545 or C766_RS0109400) and C766_RS0109405

17. Polyglycerol-phosphate alpha-glucosyltransferase (PGPGT)
   Prenol-45n teichoic acid + 45 UDPglucose ⇌ 45 proton + Prenol-45n teichoic acid-glucose substituted + 45 UDP  (cytosol)
   Genes: C766_RS0103130 or C766_RS0103135

18. glucosamine-1-phosphate N-acetyltransferase (G1PACT), EC 2.3.1.157
   Acetyl-CoA + D-Glucosamine 1-phosphate → N-Acetyl-D-glucosamine 1-phosphate + Coenzyme A + proton  (cytosol)
   Genes: 1235275.3.572_5_4.peg

19. glutamine synthetase (uaaAgld) (GLNSP1), EC 6.3.1.2
   ATP + Ammonium + Undecaprenyl-diphospho-N-acetylmuramoyl-(N-acetylglucosamine)-L-alanyl-D-glutamyl-L-lysyl-D-alanyl-D-alanine → ADP + proton + hydrogenphosphate + Undecaprenyl-diphospho-N-acetylmuramoyl-(N-acetylglucosamine)-L-alanyl-D-glutaminyl-L-lysyl-D-alanyl-D-alanine  (cytosol)
   Genes: C766_RS0106470

20. Hexadecanoyl(palmitoyl)-glycerol-3-phosphate O-acyltransferase (HDG3PACT)
   Glycerol 3-phosphate + fa6coa,Iso-C16:0 CoA Isohexadecanoyl-CoA ⇌ 1-hexadecanoyl-sn-glycerol 3-phosphate + Coenzyme A  (cytosol)
   Genes: unknown gene and C766_RS0106750

21. isoheptadecanoyl-UDP-glucosyltransferase (monoglucosyl) (IHDUDPMG)
   1,2-Diisoheptadecanoyl-sn-glycerol + UDPglucose ⇌ proton + Monoglucosyl-1,2 diisoheptadecanoylglycerol + UDP  (cytosol)
   Genes: C766_RS0104985

22. isoheptadecanoyl-UDP-glucosyltransferase (diglucosyl) (IHDUDPG)
   Monoglucosyl-1,2 diisoheptadecanoylglycerol + UDPglucose ⇌ Diglucosyl-1,2 diisoheptadecanoylglycerol + proton + UDP  (cytosol)
   Genes: C766_RS0104985

23. isoheptadecanoyl-lipoteichoic acid synthesis (n=24), linked, unsubstituted (TECA1SI17), EC 2.7.8.12
   24 CDPglycerol + Diglucosyl-1,2 diisoheptadecanoylglycerol ⇌ 24 CMP + 24 proton + Isoheptadecanoyllipoteichoic acid (n=24), linked, unsubstituted  (cytosol)

24. Isoheptadecanoyl-lipoteichoic acid synthesis n=24 linked glucose substituted (TECA2SI17)
   Isoheptadecanoyllipoteichoic acid (n=24), linked, unsubstituted + 24 UDPglucose ⇌ 24 proton + Isoheptadecanoyllipoteichoic acid (n=24), linked, glucose substituted + 24 UDP  (cytosol)
   Genes: C766_RS0103135 or C766_RS0103130

25. Isoheptadecanoyl-lipoteichoic acid synthesis n=24 unlinked D-alanine substituted (TECA3SI17)
   24 D-alanine + 24 ATP + Isoheptadecanoyllipoteichoic acid (n=24), linked, unsubstituted → 24 AMP + 24 Water + Isoheptadecanoyllipoteichoic acid (n=24), linked, D-alanine substituted + 24 Diphosphate  (cytosol)
   Genes: C766_RS0104580

26. isoheptadecanoyl-lipoteichoic acid synthesis (n=24), linked, N-acetylglucosamine substituted (TECA5SI17), EC 2.7.8.-
   Isoheptadecanoyllipoteichoic acid (n=24), linked, unsubstituted + 24 UDP-N-acetyl-alpha-D-glucosamine(2-) ⇌ 24 proton + Isoheptadecanoyllipoteichoic acid (n=24), linked, N-acetyl-D-glucosamine + 24 UDP  (cytosol)
   Genes: C766_RS0104090

27. isopentadecanoyl-UDP-glucosyltransferase (monoglucosyl) (IPDUDPMG)
   1,2-Diisopentadecanoyl-sn-glycerol + UDPglucose ⇌ proton + Monoglucosyl-1,2 diisopentadecanoylglycerol + UDP  (cytosol)
   Genes: C766_RS0104985

28. isopentadecanoyl-UDP-glucosyltransferase (diglucosyl) (IPDUDPG)
   Monoglucosyl-1,2 diisopentadecanoylglycerol + UDPglucose ⇌ Diglucosyl-1,2 diisopentadecanoylglycerol + proton + UDP  (cytosol)
   Genes: C766_RS0104985

29. isotetradecanoyl-UDP-glucosyltransferase (monoglucosyl) (ITDUDPMG)
   1,2-Diisotetradecanoyl-sn-glycerol + UDPglucose ⇌ proton + Monoglucosyl-1,2 diisotetradecanoylglycerol + UDP  (cytosol)
   Genes: C766_RS0104985

30. isotetradecanoyl-UDP-glucosyltransferase (diglucosyl) (ITDUDPG)
   Monoglucosyl-1,2 diisotetradecanoylglycerol + UDPglucose ⇌ Diglucosyl-1,2 diisotetradecanoylglycerol + proton + UDP  (cytosol)
   Genes: C766_RS0104985

31. isohexadecanoyl-UDP-glucosyltransferase (monoglucosyl) (IXDUDPMG)
   1,2-Diisohexadecanoyl-sn-glycerol + UDPglucose ⇌ proton + Monoglucosyl-1,2 diisohexadecanoylglycerol + UDP  (cytosol)
   Genes: C766_RS0104985

32. isohexadecanoyl-UDP-glucosyltransferase (diglucosyl) (IXDUDPG)
   Monoglucosyl-1,2 diisohexadecanoylglycerol + UDPglucose ⇌ Diglucosyl-1,2 diisohexadecanoylglycerol + proton + UDP  (cytosol)
   Genes: C766_RS0104985

33. Myristoyl-UDP-glucosyltransferase monoglucosyl (MUDPMGT)
   1,2-Diacyl-sn-glycerol (ditetradecanoyl, n-C14:0) + UDPglucose ⇌ proton + Monoglucosyl-1,2 dimyristoylglycerol + UDP  (cytosol)
   Genes: C766_RS0104985

34. Myristoyl-UDP-glucosyltransferase diglucosyl (MUDPDGT)
   Monoglucosyl-1,2 dimyristoylglycerol + UDPglucose ⇌ Diglucosyl-1,2 dimyristoylglycerol + proton + UDP  (cytosol)
   Genes: C766_RS0104985

35. phosphoglucosamine mutase (PGAMT), EC 5.4.2.10
   D-Glucosamine 1-phosphate ⇌ D-Glucosamine 6-phosphate  (cytosol)
   Genes: 1235275.3.2337_3.peg or 1235275.3.2668_3.peg

36. Palmitoyl-UDP-glucosyltransferase monoglucosyl (PUDPMGT)
   1,2-Diacyl-sn-glycerol (dihexadecanoyl, n-C16:0) + UDPglucose ⇌ proton + Monoglucosyl-1,2 dipalmitoylglycerol + UDP  (cytosol)
   Genes: C766_RS0104985

37. Palmitoyl-UDP-glucosyltransferase diglucosyl (PUDPDGT)
   Monoglucosyl-1,2 dipalmitoylglycerol + UDPglucose ⇌ Diglucosyl-1,2 dipalmitoylglycerol + proton + UDP  (cytosol)
   Genes: C766_RS0104985

38. Stearoyl-glycerol-3-phosphate O-acyltransferase (SGAT)
   Glycerol 3-phosphate + Stearoyl-CoA (n-C18:0CoA) → 1-octadecanoyl-sn-glycerol 3-phosphate + Coenzyme A  (cytosol)
   Genes: unknown gene and C766_RS0106750

39. Stearoyl-UDP-glucosyltransferase monoglucosyl (SUDPMGT)
   1,2-Diacyl-sn-glycerol (dioctadecanoyl, n-C18:0) + UDPglucose → proton + Monoglucosyl-1,2 distearoylglycerol + UDP  (cytosol)
   Genes: C766_RS0104985

40. Stearoyl-UDP-glucosyltransferase diglucosyl (SUDPDGT)
   Monoglucosyl-1,2 distearoylglycerol + UDPglucose → Diglucosyl-1,2 distearoylglycerol + proton + UDP  (cytosol)
   Genes: C766_RS0104985

41. stearoyl-lipoteichoic acid synthesis (n=24), linked, unsubstituted (TECA1S180), EC 2.7.8.12
   24 CDPglycerol + Diglucosyl-1,2 distearoylglycerol ⇌ 24 CMP + 24 proton + Stearoyllipoteichoic acid (n=24), linked, unsubstituted  (cytosol)

42. Stearoyl-lipoteichoic acsd synthesis n=24 linked glucose substituted (TECA2S180)
   Stearoyllipoteichoic acid (n=24), linked, unsubstituted + 24 UDPglucose ⇌ 24 proton + Stearoyllipoteichoic acid (n=24), linked, glucose substituted + 24 UDP  (cytosol)
   Genes: C766_RS0103135 or C766_RS0103130

43. Stearoyl-lipoteichoic acid synthesis n=24 unlinked D-alanine substituted (TECA3S180)
   24 D-alanine + 24 ATP + Stearoyllipoteichoic acid (n=24), linked, unsubstituted → 24 AMP + 24 Water + 24 Diphosphate + Stearoyllipoteichoic acid (n=24), linked, D-alanine substituted  (cytosol)
   Genes: C766_RS0104580

44. stearoyl-lipoteichoic acid synthesis (n=24), linked, N-acetylglucosamine substituted (TECA5S180), EC 2.7.8.-
   Stearoyllipoteichoic acid (n=24), linked, unsubstituted + 24 UDP-N-acetyl-alpha-D-glucosamine(2-) ⇌ 24 proton + Stearoyllipoteichoic acid (n=24), linked, N-acetyl-D-glucosamine + 24 UDP  (cytosol)
   Genes: C766_RS0104090

45. Tetradecanoyl-CoA(myristoyl)-glycerol-3-phosphate O-acyltransferase (TDG3PACT)
   Glycerol 3-phosphate + Tetradecanoyl-CoA (n-C14:0CoA) ⇌ 1-tetradecanoyl-sn-glycerol 3-phosphate + Coenzyme A  (cytosol)
   Genes: C766_RS0106750 and unknown gene

46. anteisoheptadecanoyl-lipoteichoic acid synthesis (n=24), linked, unsubstituted (TECA1SAI17), EC 2.7.8.12
   24 CDPglycerol + Diglucosyl-1,2 dianteisoheptadecanoylglycerol ⇌ Anteisoheptadecanoyllipoteichoic acid (n=24), linked, unsubstituted + 24 CMP + 24 proton  (cytosol)

47. Anteisoheptadecanoyl-lipoteichoic acid synthesis n=24 linked glucose substituted (TECA2SAI17)
   Anteisoheptadecanoyllipoteichoic acid (n=24), linked, unsubstituted + 24 UDPglucose ⇌ Anteisoheptadecanoyllipoteichoic acid (n=24), linked, glucose substituted + 24 proton + 24 UDP  (cytosol)
   Genes: C766_RS0103130 or C766_RS0103135

48. Anteisoheptadecanoyl-lipoteichoic acid synthesis n=24 unlinked D-alanine substituted (TECA3SAI17)
   Anteisoheptadecanoyllipoteichoic acid (n=24), linked, unsubstituted + 24 D-alanine + 24 ATP → Anteisoheptadecanoyllipoteichoic acid (n=24), linked, D-alanine substituted + 24 AMP + 24 Water + 24 Diphosphate  (cytosol)
   Genes: C766_RS0104580

49. anteisoheptadecanoyl-lipoteichoic acid synthesis (n=24), linked, N-acetylglucosamine substituted (TECA5SAI17), EC 2.7.8.-
   Anteisoheptadecanoyllipoteichoic acid (n=24), linked, unsubstituted + 24 UDP-N-acetyl-alpha-D-glucosamine(2-) ⇌ Anteisoheptadecanoyllipoteichoic acid (n=24), linked, N-acetyl-D-glucosamine + 24 proton + 24 UDP  (cytosol)
   Genes: C766_RS0104090

50. Myristoyl-lipoteichoic acid synthesis n=24 linked glucose substituted (TECA2S140)
   Myristoyllipoteichoic acid (n=24), linked, unsubstituted + 24 UDPglucose ⇌ 24 proton + Myristoyllipoteichoic acid (n=24), linked, glucose substituted + 24 UDP  (cytosol)
   Genes: C766_RS0103130 or C766_RS0103135

51. Palmitoyl-lipoteichoic acid synthesis n=24 linked glucose substituted (TECA2S160)
   Palmitoyllipoteichoic acid (n=24), linked, unsubstituted + 24 UDPglucose ⇌ 24 proton + Palmitoyllipoteichoic acid (n=24), linked, glucose substituted + 24 UDP  (cytosol)
   Genes: C766_RS0103130 or C766_RS0103135

52. Anteisopentadecanoyl-lipoteichoic acid synthesis n=24 linked glucose substituted (TECA2SAI15)
   Anteisopentadecanoyllipoteichoic acid (n=24), linked, unsubstituted + 24 UDPglucose ⇌ Anteisopentadecanoyllipoteichoic acid (n=24), linked, glucose substituted + 24 proton + 24 UDP  (cytosol)
   Genes: C766_RS0103135 or C766_RS0103130

53. Isotetradecanoyl-lipoteichoic acid synthesis n=24 linked glucose substituted (TECA2SI14)
   Isotetradecanoyllipoteichoic acid (n=24), linked, unsubstituted + 24 UDPglucose ⇌ 24 proton + Isotetradecanoyllipoteichoic acid (n=24), linked, glucose substituted + 24 UDP  (cytosol)
   Genes: C766_RS0103130 or C766_RS0103135

54. Isopentadecanoyl-lipoteichoic acid synthesis n=24 linked glucose substituted (TECA2SI15)
   Isopentadecanoyllipoteichoic acid (n=24), linked, unsubstituted + 24 UDPglucose ⇌ 24 proton + Isopentadecanoyllipoteichoic acid (n=24), linked, glucose substituted + 24 UDP  (cytosol)
   Genes: C766_RS0103130 or C766_RS0103135

55. Isohexadecanoyl-lipoteichoic acid synthesis n=24 linked glucose substituted (TECA2SI16)
   Isohexadecanoyllipoteichoic acid (n=24), linked, unsubstituted + 24 UDPglucose ⇌ 24 proton + Isohexadecanoyllipoteichoic acid (n=24), linked, glucose substituted + 24 UDP  (cytosol)
   Genes: C766_RS0103130 or C766_RS0103135

56. Myristoyl-lipoteichoic acid synthesis n=24 unlinked D-alanine substituted (TECA3S140)
   24 D-alanine + 24 ATP + Myristoyllipoteichoic acid (n=24), linked, unsubstituted → 24 AMP + 24 Water + Myristoyllipoteichoic acid (n=24), linked, D-alanine substituted + 24 Diphosphate  (cytosol)
   Genes: C766_RS0104580

57. Palmitoyl-lipoteichoic acid synthesis n=24 unlinked D-alanine substituted (TECA3S160)
   24 D-alanine + 24 ATP + Palmitoyllipoteichoic acid (n=24), linked, unsubstituted → 24 AMP + 24 Water + Palmitoyllipoteichoic acid (n=24), linked, D-alanine substituted + 24 Diphosphate  (cytosol)
   Genes: C766_RS0104580

58. Anteisopentadecanoyl-lipoteichoic acid synthesis n=24 unlinked D-alanine substituted (TECA3SAI15)
   Anteisopentadecanoyllipoteichoic acid (n=24), linked, unsubstituted + 24 D-alanine + 24 ATP → Anteisopentadecanoyllipoteichoic acid (n=24), linked, D-alanine substituted + 24 AMP + 24 Water + 24 Diphosphate  (cytosol)
   Genes: C766_RS0104580

59. Isotetradecanoyl-lipoteichoic acid synthesis n=24 unlinked D-alanine substituted (TECA3SI14)
   24 D-alanine + 24 ATP + Isotetradecanoyllipoteichoic acid (n=24), linked, unsubstituted → 24 AMP + 24 Water + Isotetradecanoyllipoteichoic acid (n=24), linked, D-alanine substituted + 24 Diphosphate  (cytosol)
   Genes: C766_RS0104580

60. Isopentadecanoyl-lipoteichoic acid synthesis n=24 unlinked D-alanine substituted (TECA3SI15)
   24 D-alanine + 24 ATP + Isopentadecanoyllipoteichoic acid (n=24), linked, unsubstituted → 24 AMP + 24 Water + Isopentadecanoyllipoteichoic acid (n=24), linked, D-alanine substituted + 24 Diphosphate  (cytosol)
   Genes: C766_RS0104580

61. Isohexadecanoyl-lipoteichoic acid synthesis n=24 unlinked D-alanine substituted (TECA3SI16)
   24 D-alanine + 24 ATP + Isohexadecanoyllipoteichoic acid (n=24), linked, unsubstituted → 24 AMP + 24 Water + Isohexadecanoyllipoteichoic acid (n=24), linked, D-alanine substituted + 24 Diphosphate  (cytosol)
   Genes: C766_RS0104580

62. myristoyl-lipoteichoic acid synthesis (n=24), linked, N-acetylglucosamine substituted (TECA5S140), EC 2.7.8.-
   Myristoyllipoteichoic acid (n=24), linked, unsubstituted + 24 UDP-N-acetyl-alpha-D-glucosamine(2-) ⇌ 24 proton + Myristoyllipoteichoic acid (n=24), linked, N-acetyl-D-glucosamine + 24 UDP  (cytosol)
   Genes: C766_RS0104090

63. palmitoyl-lipoteichoic acid synthesis (n=24), linked, N-acetylglucosamine substituted (TECA5S160), EC 2.7.8.-
   Palmitoyllipoteichoic acid (n=24), linked, unsubstituted + 24 UDP-N-acetyl-alpha-D-glucosamine(2-) ⇌ 24 proton + Palmitoyllipoteichoic acid (n=24), linked, N-acetyl-D-glucosamine + 24 UDP  (cytosol)
   Genes: C766_RS0104090

64. anteisopentadecanoyl-lipoteichoic acid synthesis (n=24), linked, N-acetylglucosamine substituted (TECA5SAI15), EC 2.7.8.-
   Anteisopentadecanoyllipoteichoic acid (n=24), linked, unsubstituted + 24 UDP-N-acetyl-alpha-D-glucosamine(2-) ⇌ Anteisopentadecanoyllipoteichoic acid (n=24), linked, N-acetyl-D-glucosamine + 24 proton + 24 UDP  (cytosol)
   Genes: C766_RS0104090

65. isotetradecanoyl-lipoteichoic acid synthesis (n=24), linked, N-acetylglucosamine substituted (TECA5SI14), EC 2.7.8.-
   Isotetradecanoyllipoteichoic acid (n=24), linked, unsubstituted + 24 UDP-N-acetyl-alpha-D-glucosamine(2-) ⇌ 24 proton + Isotetradecanoyllipoteichoic acid (n=24), linked, N-acetyl-D-glucosamine + 24 UDP  (cytosol)
   Genes: C766_RS0104090

66. isopentadecanoyl-lipoteichoic acid synthesis (n=24), linked, N-acetylglucosamine substituted (TECA5SI15), EC 2.7.8.-
   Isopentadecanoyllipoteichoic acid (n=24), linked, unsubstituted + 24 UDP-N-acetyl-alpha-D-glucosamine(2-) ⇌ 24 proton + Isopentadecanoyllipoteichoic acid (n=24), linked, N-acetyl-D-glucosamine + 24 UDP  (cytosol)
   Genes: C766_RS0104090

67. isohexadecanoyl-lipoteichoic acid synthesis (n=24), linked, N-acetylglucosamine substituted (TECA5SI16), EC 2.7.8.-
   Isohexadecanoyllipoteichoic acid (n=24), linked, unsubstituted + 24 UDP-N-acetyl-alpha-D-glucosamine(2-) ⇌ 24 proton + Isohexadecanoyllipoteichoic acid (n=24), linked, N-acetyl-D-glucosamine + 24 UDP  (cytosol)
   Genes: C766_RS0104090

68. UDP-N-acetylenolpyruvoylglucosamine reductase (UAPGR), EC 1.1.1.158
   proton + Nicotinamide adenine dinucleotide phosphate - reduced + UDP-N-acetyl-3-O-(1-carboxyvinyl)-D-glucosamine → Nicotinamide adenine dinucleotide phosphate + UDP-N-acetylmuramate  (cytosol)
   Genes: C766_RS0104045

69. UDP-N-acetylmuramoyl-L-alanine synthetase (UAMAS), EC 6.3.2.8
   L-alanine + ATP + UDP-N-acetylmuramate → ADP + proton + hydrogenphosphate + UDP-N-acetylmuramoyl-L-alanine  (cytosol)
   Genes: C766_RS0108660

70. UDP-N-acetylmuramoyl-L-alanyl-D-glutamate synthetase (UAMAGS), EC 6.3.2.9
   ATP + D-Glutamate + UDP-N-acetylmuramoyl-L-alanine → ADP + proton + hydrogenphosphate + UDP-N-acetylmuramoyl-L-alanyl-D-glutamate  (cytosol)
   Genes: C766_RS0105840

71. UDP-N-acetylmuramoyl-L-alanyl-D-glutamyl-meso-2,6-diaminopimelate synthetase (UAAGDS), EC 6.3.2.13
   meso-2,6-Diaminoheptanedioate + ATP + UDP-N-acetylmuramoyl-L-alanyl-D-glutamate → ADP + proton + hydrogenphosphate + UDP-N-acetylmuramoyl-L-alanyl-D-gamma-glutamyl-meso-2,6-diaminopimelate  (cytosol)

72. UDP-N-acetylmuramoyl-L-alanyl-D-glutamyl-meso-2,6-diaminopimeloyl-D-alanyl-D-alanine synthetase (UGMDDS), EC 6.3.2.15
   D-Alanyl-D-alanine + ATP + UDP-N-acetylmuramoyl-L-alanyl-D-gamma-glutamyl-meso-2,6-diaminopimelate → ADP + proton + hydrogenphosphate + UDP-N-acetylmuramoyl-L-alanyl-D-glutamyl-meso-2,6-diaminopimeloyl-D-alanyl-D-alanine  (cytosol)

73. Undecaprenyl diphosphate synthase (UDCPDPS), EC 2.5.1.31
   Farnesyl diphosphate + 8 Isopentenyl diphosphate → 8 Diphosphate + Undecaprenyl diphosphate  (cytosol)
   Genes: C766_RS0106230

74. URFGTT, EC 2.1.1.-
   2-Octaprenyl-6-methoxy-1,4-benzoquinone + S-Adenosyl-L-methionine → 2-Octaprenyl-3-methyl-6-methoxy-1,4-benzoquinone + S-Adenosyl-L-homocysteine + proton  (cytosol)
   Genes: 1235275.3.1516_13.peg or 1235275.3.272_13.peg